One subsystem of akk_GCF_000020225.1 (Zhangjyfree/fast-mic-manuscript), a genome-scale metabolic model of an organism or community that the file does not name: 21 reactions and 5 genes.

reaction | equation | compartment | EC | gene rule | PMID
GTP 7,8-8,9-dihydrolase | H2O + GTP -> 2 H+ + Formate + 7,8-Dihydroneopterin 3'-triphosphate | cytosol | 3.5.4.16 | NC_010655_1_95 | -
formamidopyrimidine nucleoside triphosphate amidohydrolase | H2O + Formamidopyrimidine nucleoside triphosphate <-> H+ + Formate + 2,5-Diaminopyrimidine nucleoside triphosphate | cytosol | 3.5.4.16 | NC_010655_1_95 | -
2,5-Diaminopyrimidine nucleoside triphosphate mutase | 2,5-Diaminopyrimidine nucleoside triphosphate <-> 2,5-Diamino-6-(5'-triphosphoryl-3',4'-trihydroxy-2'-oxopentyl)- amino-4-oxopyrimidine | cytosol | 3.5.4.16 | NC_010655_1_95 | -
2-Amino-4-hydroxy-6-(erythro-1,2,3-trihydroxypropyl) dihydropteridine triphosphate hydrolase | 2,5-Diamino-6-(5'-triphosphoryl-3',4'-trihydroxy-2'-oxopentyl)- amino-4-oxopyrimidine -> H2O + 7,8-Dihydroneopterin 3'-triphosphate | cytosol | 3.5.4.16 | NC_010655_1_95 | -
2-Amino-4-hydroxy-6-(erythro-1,2,3-trihydroxypropyl) dihydropteridine triphosphate phosphohydrolase (alkaline optimum) | 3 H2O + 7,8-Dihydroneopterin 3'-triphosphate -> 3 Phosphate + 2 H+ + Dihydroneopterin | cytosol | 3.1.3.1 | - | -
2-amino-4-hydroxy-6-(D-erythro-1,2,3-trihydroxypropyl)-7,8-dihydropteridine glycolaldehyde-lyase | Dihydroneopterin -> Glycolaldehyde + 6-hydroxymethyl dihydropterin | cytosol | 4.1.2.25 | - | -
2-amino-4-hydroxy-6-hydroxymethyl-7,8-dihydropteridine:4-aminobenzoate 2-amino-4-hydroxydihydropteridine-6-methenyltransferase | ABEE + 6-hydroxymethyl dihydropterin -> H2O + Dihydropteroate | cytosol | 2.5.1.15 | NC_010655_1_1386 | -
7,8-dihydropteroate:L-glutamate ligase (ADP-forming) | ATP + L-Glutamate + Dihydropteroate -> Phosphate + H+ + ADP + Dihydrofolate | cytosol | 6.3.2.12 | NC_010655_1_921 | -
5,6,7,8-Tetrahydrofolate:NAD+ oxidoreductase | NAD + Tetrahydrofolate <-> H+ + NADH + Dihydrofolate | cytosol | 1.5.1.3 | NC_010655_1_2038 | -
5,6,7,8-Tetrahydrofolate:NADP+ oxidoreductase | NADP + Tetrahydrofolate <-> H+ + NADPH + Dihydrofolate | cytosol | 1.5.1.3 | NC_010655_1_2038 | -
Dihydrofolate:NAD+ oxidoreductase | NAD + Dihydrofolate <-> H+ + NADH + Folate | cytosol | 1.5.1.3 | NC_010655_1_2038 | -
Dihydrofolate:NADP+ oxidoreductase | H+ + NADPH + Folate -> NADP + Dihydrofolate | cytosol | 1.5.1.3 | NC_010655_1_2038 | -
5,6,7,8-tetrahydrofolate:NADP+ oxidoreductase | 2 H+ + 2 NADPH + Folate -> 2 NADP + Tetrahydrofolate | cytosol | 1.5.1.3 | NC_010655_1_2038 | -
5,6,7,8-Tetrahydrofolate:NAD+ oxidoreductase | 2 H+ + 2 NADH + Folate -> 2 NAD + Tetrahydrofolate | cytosol | 1.5.1.3 | NC_010655_1_2038 | -
GTP 8,9-hydrolase | H2O + GTP -> H+ + Formamidopyrimidine nucleoside triphosphate | cytosol | 3.5.4.16 | NC_010655_1_95 | -
Glycerone phosphate phosphohydrolase (alkaline optimum) | H2O + Glycerone-phosphate -> Phosphate + Glycerone | cytosol | 3.1.3.1 | - | -
10-Formyltetrahydrofolate:L-glutamate ligase (ADP-forming) | ATP + L-Glutamate + 10-Formyltetrahydrofolate -> Phosphate + H+ + ADP + 10-Formyl-THF-L-glutamate | cytosol | 6.3.2.12 | NC_010655_1_921 | -
thiamin monophosphate phosphohydrolase | H2O + Thiamine phosphate -> Phosphate + Thiamin | cytosol | 3.1.3.100 | NC_010655_1_475 | -
4-Nitrophenyl phosphate phosphohydrolase | H2O + 4-Nitrophenyl phosphate -> Phosphate + PNP | cytosol | 3.1.3.1 | - | -
2-amino-4-hydroxy-6-hydroxymethyl-7,8-dihydropteridine-diphosphate:4-aminobenzoate 2-amino-4-hydroxydihydropteridine-6-methenyltransferase | ABEE + 2-Amino-4-hydroxy-6-hydroxymethyl-7-8-dihydropteridinediphosphate -> PPi + H+ + Dihydropteroate | cytosol | 2.5.1.15 | NC_010655_1_1386 | -
alkaline phosphatase | H2O + ethylphosphate -> Phosphate + Ethanol | cytosol | 3.1.3.1 | - | -

Genes: NC_010655_1_95, NC_010655_1_2038, NC_010655_1_921, NC_010655_1_475, NC_010655_1_1386

Subsystem: FOLATE-SYN-GS1